Vanee2010 - Genome-scale metabolic model of Cryptosporidium hominis (iNV213) (maureencarey/paradigm): Tyrosine, Tryptophan, and Phenylalanine Metabolism
Organism: an organism or community that the file does not name
5 reactions.
The model file names no subsystems; reactions are grouped by the subsystem or pathway that their identifiers have in BiGG, VMH, KEGG or MetaCyc, so a group may be only a fragment of its pathway.

1. 3-dehydroquinate dehydratase, irreversible (R_DHQTi), EC 4.2.1.10
   3dhq => 3dhsk + h2o  (cytoplasm)

2. Shikimate kinase (R_SHKK), EC 2.7.1.71
   atp + skm => adp + h + skm5p  (cytoplasm)

3. Tryptophan synthase (indoleglycerol phosphate) (R_TRPS1), EC 4.2.1.20
   3ig3p + ser-L => g3p + h2o + trp-L  (cytoplasm)

4. Tryptophan synthase (indoleglycerol phosphate) (R_TRPS3), EC 4.1.2.8, 4.2.1.20
   3ig3p => g3p + indole  (cytoplasm)

5. Tryptophan synthase (indole) (R_TRPS2), EC 4.2.1.122, 4.2.1.20
   indole + ser-L => h2o + trp-L  (cytoplasm)